# Metabolic pathways - Methylobacterium sp. DM1 (part 5 of 8)
KEGG pathway metd01100
Organism: Methylobacterium sp. DM1 (Prokaryotes > Bacteria > Alphaproteobacteria > Methylobacterium)
Genes are placed on KEGG's reference pathway by orthology. The organism may not use every step.
Only part of this genome's gene assignments is listed here.

GABA (gamma-Aminobutyrate) shunt (module M00027, partly present):
3) Succinate semialdehyde <=> Succinate. Succinate semialdehyde + NAD+ + H2O <=> Succinate + NADH + H+ (R00713, EC 1.2.1.16). Catalysed by succinate-semialdehyde dehydrogenase / glutarate-semialdehyde dehydrogenase: C0214_23080. Alternatively: Succinate semialdehyde + NADP+ + H2O <=> Succinate + NADPH + H+ (R00714, EC 1.2.1.16, 1.2.1.79). Catalysed by succinate-semialdehyde dehydrogenase / glutarate-semialdehyde dehydrogenase: C0214_23080.

C10-C20 isoprenoid biosynthesis, bacteria (module M00364, partly present):
1) Dimethylallyl diphosphate + Isopentenyl diphosphate <=> Geranyl diphosphate. Dimethylallyl diphosphate + Isopentenyl diphosphate <=> Diphosphate + Geranyl diphosphate (R01658, EC 2.5.1.1). Catalysed by farnesyl diphosphate synthase: C0214_14295; geranylgeranyl diphosphate synthase, type II: C0214_15290.
2) Geranyl diphosphate + Isopentenyl diphosphate <=> trans,trans-Farnesyl diphosphate. Geranyl diphosphate + Isopentenyl diphosphate <=> Diphosphate + trans,trans-Farnesyl diphosphate (R02003, EC 2.5.1.10). Catalysed by farnesyl diphosphate synthase: C0214_14295; geranylgeranyl diphosphate synthase, type II: C0214_15290.
3) trans,trans-Farnesyl diphosphate + Isopentenyl diphosphate <=> Geranylgeranyl diphosphate. trans,trans-Farnesyl diphosphate + Isopentenyl diphosphate <=> Diphosphate + Geranylgeranyl diphosphate (R02061, EC 2.5.1.29). Catalysed by geranylgeranyl diphosphate synthase, type II: C0214_15290.

CMP-KDO biosynthesis, ribulose-5P => CMP-KDO (module M00063, partly present):
1) D-Ribulose 5-phosphate <=> D-Arabinose 5-phosphate. D-Arabinose 5-phosphate <=> D-Ribulose 5-phosphate (R01530, EC 5.3.1.13). Catalysed by arabinose-5-phosphate isomerase: C0214_20490.
2) D-Arabinose 5-phosphate <=> 3-Deoxy-D-manno-octulosonate 8-phosphate. 3-Deoxy-D-manno-octulosonate 8-phosphate + Orthophosphate <=> Phosphoenolpyruvate + D-Arabinose 5-phosphate + H2O (R03254, EC 2.5.1.55). Catalysed by 2-dehydro-3-deoxyphosphooctonate aldolase (KDO 8-P synthase): C0214_15565.
3) 3-Deoxy-D-manno-octulosonate 8-phosphate <=> 3-Deoxy-D-manno-octulosonate. Reaction R03350.
4) 3-Deoxy-D-manno-octulosonate <=> CMP-3-deoxy-D-manno-octulosonate. CTP + 3-Deoxy-D-manno-octulosonate <=> Diphosphate + CMP-3-deoxy-D-manno-octulosonate (R03351, EC 2.7.7.38). Catalysed by 3-deoxy-manno-octulosonate cytidylyltransferase (CMP-KDO synthetase): C0214_01505.

Isoleucine biosynthesis, pyruvate => 2-oxobutanoate (module M00535, partly present):
1) Pyruvate <=> (R)-2-Methylmalate. Reaction R07399.
2) (R)-2-Methylmalate <=> 2-Methylmaleate. (R)-2-Methylmalate <=> 2-Methylmaleate + H2O (R03896, EC 4.2.1.35). Catalysed by 3-isopropylmalate/(R)-2-methylmalate dehydratase large subunit: leuC; 3-isopropylmalate/(R)-2-methylmalate dehydratase small subunit: leuD.
3) 2-Methylmaleate <=> D-erythro-3-Methylmalate. 2-Methylmaleate + H2O <=> D-erythro-3-Methylmalate (R03898, EC 4.2.1.35). Catalysed by 3-isopropylmalate/(R)-2-methylmalate dehydratase large subunit: leuC; 3-isopropylmalate/(R)-2-methylmalate dehydratase small subunit: leuD.
4) D-erythro-3-Methylmalate <=> 2-Oxobutanoate. 2-Oxobutanoate + CO2 + NADH + H+ <=> D-erythro-3-Methylmalate + NAD+ (R00994, EC 1.1.1.85). Catalysed by 3-isopropylmalate dehydrogenase: leuB.

Methanofuran biosynthesis (module M00935, partly present):
1) D-Glyceraldehyde 3-phosphate <=> (5-Formylfuran-3-yl)methyl phosphate. (5-Formylfuran-3-yl)methyl phosphate + Orthophosphate + 2 H2O <=> 2 D-Glyceraldehyde 3-phosphate (R10935, EC 4.2.3.153). Catalysed by (5-formylfuran-3-yl)methyl phosphate synthase: C0214_10590.
2) (5-Formylfuran-3-yl)methyl phosphate <=> [5-(Aminomethyl)furan-3-yl]methyl phosphate. Reaction R11038.
3) [5-(Aminomethyl)furan-3-yl]methyl phosphate <=> [5-(Aminomethyl)furan-3-yl]methyl diphosphate. [5-(Aminomethyl)furan-3-yl]methyl phosphate + ATP <=> [5-(Aminomethyl)furan-3-yl]methyl diphosphate + ADP (R11039, EC 2.7.4.31). Catalysed by 5-(aminomethyl)-3-furanmethanol phosphate kinase: C0214_10585.
4) New starting compound: L-Tyrosine <=> Tyramine. Reaction R00736.
5) Tyramine <=> gamma-Glutamyltyramine. Reaction R10902.
6) [5-(Aminomethyl)furan-3-yl]methyl diphosphate + gamma-Glutamyltyramine <=> (4-{4-[2-(gamma-L-Glutamylamino)ethyl]phenoxymethyl}furan-2-yl)methanamine. [5-(Aminomethyl)furan-3-yl]methyl diphosphate + gamma-Glutamyltyramine <=> (4-{4-[2-(gamma-L-Glutamylamino)ethyl]phenoxymethyl}furan-2-yl)methanamine + Diphosphate (R11040, EC 2.5.1.131). Catalysed by (4-(4-[2-(gamma-L-glutamylamino)ethyl]phenoxymethyl)furan-2-yl)methanamine synthase: C0214_10550.

Thiamine salvage pathway, HMP/HET => TMP (module M00899, partly present):
1) 5-(2-Hydroxyethyl)-4-methylthiazole <=> 4-Methyl-5-(2-phosphooxyethyl)thiazole. Reaction R04448.
2) New starting compound: 4-Amino-5-hydroxymethyl-2-methylpyrimidine <=> 4-Amino-2-methyl-5-(phosphooxymethyl)pyrimidine. ATP + 4-Amino-5-hydroxymethyl-2-methylpyrimidine <=> ADP + 4-Amino-2-methyl-5-(phosphooxymethyl)pyrimidine (R03471, EC 2.7.1.49). Catalysed by hydroxymethylpyrimidine/phosphomethylpyrimidine kinase: thiD.
3) 4-Amino-2-methyl-5-(phosphooxymethyl)pyrimidine <=> 4-Amino-5-hydroxymethyl-2-methylpyrimidine diphosphate. Reaction R04509 (thiD), as in step 7 of module M00895.
4) 4-Amino-5-hydroxymethyl-2-methylpyrimidine diphosphate + 4-Methyl-5-(2-phosphooxyethyl)thiazole <=> Thiamin monophosphate. 4-Amino-5-hydroxymethyl-2-methylpyrimidine diphosphate + 4-Methyl-5-(2-phosphooxyethyl)thiazole <=> Diphosphate + Thiamin monophosphate (R03223, EC 2.5.1.3). Catalysed by thiamine-phosphate pyrophosphorylase: C0214_02470, C0214_13290, C0214_24640.

CDP-Tyv biosynthesis, Glc-1P => CDP-Par => CDP-Tyv (module M01029, partly present):
1) D-Glucose 1-phosphate <=> CDP-glucose. CTP + D-Glucose 1-phosphate <=> Diphosphate + CDP-glucose (R00956, EC 2.7.7.33). Catalysed by glucose-1-phosphate cytidylyltransferase: rfbF (C0214_03545).
2) CDP-glucose <=> CDP-4-dehydro-6-deoxy-D-glucose. CDP-glucose <=> CDP-4-dehydro-6-deoxy-D-glucose + H2O (R02426, EC 4.2.1.45). Catalysed by CDP-glucose 4,6-dehydratase: rfbG (C0214_03550).
3) CDP-4-dehydro-6-deoxy-D-glucose <=> CDP-4-dehydro-3,6-dideoxy-D-glucose. Reaction R03391 or R03392.
4) CDP-4-dehydro-3,6-dideoxy-D-glucose <=> CDP-3,6-dideoxy-D-glucose. Reaction R04265.
5) CDP-3,6-dideoxy-D-glucose <=> CDP-3,6-dideoxy-D-mannose (R04266, EC 5.1.3.10). Catalysed by CDP-paratose 2-epimerase: C0214_05555.

UDP-MurNAc biosynthesis, anhMurNAc => UDP-MurNAc (module M00996, partly present):
1) 1,6-Anhydro-N-acetyl-beta-muramate <=> N-Acetylmuramic acid 6-phosphate. ATP + 1,6-Anhydro-N-acetyl-beta-muramate + H2O <=> ADP + N-Acetylmuramic acid 6-phosphate (R12755, EC 2.7.1.170). Catalysed by anhydro-N-acetylmuramic acid kinase: C0214_16535.
2) N-Acetylmuramic acid 6-phosphate <=> N-Acetylmuramate. Reaction R11785.
3) N-Acetylmuramate <=> N-Acetylmuramic acid alpha-1-phosphate. N-Acetylmuramate + ATP <=> N-Acetylmuramic acid alpha-1-phosphate + ADP (R11024, EC 2.7.1.221). Catalysed by N-acetylmuramate 1-kinase: C0214_24425.
4) N-Acetylmuramic acid alpha-1-phosphate <=> UDP-N-acetylmuramate. N-Acetylmuramic acid alpha-1-phosphate + UTP <=> UDP-N-acetylmuramate + Diphosphate (R11025, EC 2.7.7.99). Catalysed by N-acetyl-alpha-D-muramate 1-phosphate uridylyltransferase: C0214_24420.

Methionine degradation (module M00035, partly present):
1) L-Methionine <=> S-Adenosyl-L-methionine. Orthophosphate + Diphosphate + S-Adenosyl-L-methionine <=> ATP + L-Methionine + H2O (R00177, EC 2.5.1.6). Catalysed by S-adenosylmethionine synthetase: C0214_18235.
2) S-Adenosyl-L-methionine <=> S-Adenosyl-L-homocysteine. Reaction R04858.
3) S-Adenosyl-L-homocysteine <=> L-Homocysteine. S-Adenosyl-L-homocysteine + H2O <=> Adenosine + L-Homocysteine (R00192, EC 3.13.2.1). Catalysed by adenosylhomocysteinase: C0214_24435.
4) L-Serine + L-Homocysteine <=> L-Cystathionine. Reaction R01290.

Galactose degradation, Leloir pathway, galactose => alpha-D-glucose-1P (module M00632, partly present):
1) D-Galactose <=> alpha-D-Galactose (R10619, EC 5.1.3.3). Catalysed by aldose 1-epimerase: C0214_16000.
2) alpha-D-Galactose <=> alpha-D-Galactose 1-phosphate. Reaction R01092.
3) alpha-D-Galactose 1-phosphate + UDP-glucose <=> UDP-alpha-D-galactose + D-Glucose 1-phosphate. Reaction R00955.
4) UDP-alpha-D-galactose <=> UDP-glucose. UDP-glucose <=> UDP-alpha-D-galactose (R00291, EC 5.1.3.2). Catalysed by UDP-glucose 4-epimerase: galE (C0214_18075).

Glycogen degradation, glycogen => glucose-6P (module M00855, partly present):
1) Starch <=> D-Glucose 1-phosphate. Starch + Orthophosphate <=> Amylose + D-Glucose 1-phosphate (R02111, EC 2.4.1.1). Catalysed by glycogen phosphorylase: C0214_11540; 4-alpha-glucanotransferase: C0214_15210.
2) D-Glucose 1-phosphate <=> D-Glucose 6-phosphate (R08639, EC 5.4.2.2). Catalysed by phosphoglucomutase: C0214_16070; phosphomannomutase / phosphoglucomutase: C0214_22640.

Dimethylsulfoniopropionate (DMSP) degradation, demethylation pathway, DMSP => methanethiol (module M00990, partly present):
1) S,S-Dimethyl-beta-propiothetin <=> 3-(Methylthio)propanoate. Reaction R10333.
2) 3-(Methylthio)propanoate <=> 3-(Methylthio)propanoyl-CoA. ATP + 3-(Methylthio)propanoate + CoA <=> AMP + Diphosphate + 3-(Methylthio)propanoyl-CoA (R10820, EC 6.2.1.44). Catalysed by 3-(methylthio)propionyl---CoA ligase: C0214_22875.
3) 3-(Methylthio)propanoyl-CoA <=> 3-(Methylthio)acryloyl-CoA. 3-(Methylthio)propanoyl-CoA + Acceptor <=> 3-(Methylthio)acryloyl-CoA + Reduced acceptor (R11130, EC 1.3.99.41). Catalysed by 3-(methylsulfanyl)propanoyl-CoA dehydrogenase: C0214_17955, C0214_22530.
4) 3-(Methylthio)acryloyl-CoA <=> Methanethiol + Acetaldehyde. Reaction R10936.

Further reactions:
* trans-Hexadec-2-enoyl-CoA <=> (S)-3-Hydroxyhexadecanoyl-CoA. (S)-3-Hydroxyhexadecanoyl-CoA <=> trans-Hexadec-2-enoyl-CoA + H2O (R04738, EC 4.2.1.17). Catalysed by 3-hydroxyacyl-CoA dehydrogenase / enoyl-CoA hydratase / 3-hydroxybutyryl-CoA epimerase: C0214_17935.
* (S)-3-Hydroxyhexadecanoyl-CoA <=> 3-Oxopalmitoyl-CoA. (S)-3-Hydroxyhexadecanoyl-CoA + NAD+ <=> 3-Oxopalmitoyl-CoA + NADH + H+ (R04737, EC 1.1.1.35). Catalysed by 3-hydroxyacyl-CoA dehydrogenase / enoyl-CoA hydratase / 3-hydroxybutyryl-CoA epimerase: C0214_17935.
* trans-Tetradec-2-enoyl-CoA <=> (S)-3-Hydroxytetradecanoyl-CoA. (S)-3-Hydroxytetradecanoyl-CoA <=> trans-Tetradec-2-enoyl-CoA + H2O (R04740, EC 4.2.1.17). Catalysed by 3-hydroxyacyl-CoA dehydrogenase / enoyl-CoA hydratase / 3-hydroxybutyryl-CoA epimerase: C0214_17935.
* (S)-3-Hydroxytetradecanoyl-CoA <=> 3-Oxotetradecanoyl-CoA. (S)-3-Hydroxytetradecanoyl-CoA + NAD+ <=> 3-Oxotetradecanoyl-CoA + NADH (R04739, EC 1.1.1.35). Catalysed by 3-hydroxyacyl-CoA dehydrogenase / enoyl-CoA hydratase / 3-hydroxybutyryl-CoA epimerase: C0214_17935.
* 2-trans-Dodecenoyl-CoA <=> (S)-3-Hydroxydodecanoyl-CoA. (S)-3-Hydroxydodecanoyl-CoA <=> 2-trans-Dodecenoyl-CoA + H2O (R04170, EC 4.2.1.17). Catalysed by 3-hydroxyacyl-CoA dehydrogenase / enoyl-CoA hydratase / 3-hydroxybutyryl-CoA epimerase: C0214_17935.
* (S)-3-Hydroxydodecanoyl-CoA <=> 3-Oxododecanoyl-CoA. (S)-3-Hydroxydodecanoyl-CoA + NAD+ <=> 3-Oxododecanoyl-CoA + NADH + H+ (R04741, EC 1.1.1.35). Catalysed by 3-hydroxyacyl-CoA dehydrogenase / enoyl-CoA hydratase / 3-hydroxybutyryl-CoA epimerase: C0214_17935.
* trans-Dec-2-enoyl-CoA <=> (S)-Hydroxydecanoyl-CoA. (S)-Hydroxydecanoyl-CoA <=> trans-Dec-2-enoyl-CoA + H2O (R04744, EC 4.2.1.17). Catalysed by 3-hydroxyacyl-CoA dehydrogenase / enoyl-CoA hydratase / 3-hydroxybutyryl-CoA epimerase: C0214_17935.
* trans-Oct-2-enoyl-CoA <=> (S)-3-Hydroxyoctanoyl-CoA. (S)-3-Hydroxyoctanoyl-CoA <=> trans-Oct-2-enoyl-CoA + H2O (R04746, EC 4.2.1.17). Catalysed by 3-hydroxyacyl-CoA dehydrogenase / enoyl-CoA hydratase / 3-hydroxybutyryl-CoA epimerase: C0214_17935.
* (S)-3-Hydroxyoctanoyl-CoA <=> 3-Oxooctanoyl-CoA. (S)-3-Hydroxyoctanoyl-CoA + NAD+ <=> 3-Oxooctanoyl-CoA + NADH + H+ (R04745, EC 1.1.1.35). Catalysed by 3-hydroxyacyl-CoA dehydrogenase / enoyl-CoA hydratase / 3-hydroxybutyryl-CoA epimerase: C0214_17935.
* trans-Hex-2-enoyl-CoA <=> (S)-Hydroxyhexanoyl-CoA. (S)-Hydroxyhexanoyl-CoA <=> trans-Hex-2-enoyl-CoA + H2O (R04749, EC 4.2.1.17). Catalysed by 3-hydroxyacyl-CoA dehydrogenase / enoyl-CoA hydratase / 3-hydroxybutyryl-CoA epimerase: C0214_17935.
* (S)-Hydroxyhexanoyl-CoA <=> 3-Oxohexanoyl-CoA. (S)-Hydroxyhexanoyl-CoA + NAD+ <=> 3-Oxohexanoyl-CoA + NADH + H+ (R04748, EC 1.1.1.35). Catalysed by 3-hydroxyacyl-CoA dehydrogenase / enoyl-CoA hydratase / 3-hydroxybutyryl-CoA epimerase: C0214_17935.
* 3-Oxohexanoyl-CoA <=> Butanoyl-CoA + Acetyl-CoA. Acetyl-CoA + Butanoyl-CoA <=> CoA + 3-Oxohexanoyl-CoA (R01177, EC 2.3.1.9). Catalysed by acetyl-CoA C-acetyltransferase: C0214_17950, C0214_18985.
* Crotonoyl-CoA <=> (S)-3-Hydroxybutanoyl-CoA. (S)-3-Hydroxybutanoyl-CoA <=> Crotonoyl-CoA + H2O (R03026, EC 4.2.1.150, 4.2.1.17). Catalysed by short-chain-enoyl-CoA hydratase: C0214_25525; 3-hydroxyacyl-CoA dehydrogenase / enoyl-CoA hydratase / 3-hydroxybutyryl-CoA epimerase: C0214_17935.
* (S)-3-Hydroxybutanoyl-CoA <=> Acetoacetyl-CoA. (S)-3-Hydroxybutanoyl-CoA + NAD+ <=> Acetoacetyl-CoA + NADH + H+ (R01975, EC 1.1.1.35). Catalysed by 3-hydroxyacyl-CoA dehydrogenase / enoyl-CoA hydratase / 3-hydroxybutyryl-CoA epimerase: C0214_17935.
* 2-Hydroxymuconate <=> gamma-Oxalocrotonate (R03966, EC 5.3.2.6). Catalysed by 4-oxalocrotonate tautomerase: C0214_07645.
* 2-Hydroxy-5-methyl-cis,cis-muconate <=> 2-Oxo-5-methyl-cis-muconate (R05389, EC 5.3.2.6). Catalysed by 4-oxalocrotonate tautomerase: C0214_07645.
* 2-Oxoglutarate <=> L-Glutamate. L-Glutamate + NADP+ + H2O <=> 2-Oxoglutarate + Ammonia + NADPH + H+ (R00248, EC 1.4.1.13). Catalysed by glutamate synthase (NADPH) large chain: C0214_18050; glutamate synthase (NADPH) small chain: gltD (C0214_18055).
* 5'-Methylthioadenosine <=> 5-Methylthio-D-ribose. 5'-Methylthioadenosine + H2O <=> Adenine + 5-Methylthio-D-ribose (R01401, EC 3.2.2.9). Catalysed by adenosylhomocysteine nucleosidase: C0214_18945.
* 5'-Methylthioadenosine <=> S-Methyl-5-thio-D-ribose 1-phosphate. 5'-Methylthioadenosine + Orthophosphate <=> Adenine + S-Methyl-5-thio-D-ribose 1-phosphate (R01402, EC 2.4.2.28). Catalysed by 5'-methylthioadenosine phosphorylase: C0214_14375; purine-nucleoside/S-methyl-5'-thioadenosine phosphorylase / adenosine deaminase: pgeF.
* S-Methyl-5-thio-D-ribose 1-phosphate <=> S-Methyl-5-thio-D-ribulose 1-phosphate (R04420, EC 5.3.1.23). Catalysed by methylthioribose-1-phosphate isomerase: mtnA (C0214_02775).
* Phosphoenolpyruvate <=> Pyruvate. ATP + Pyruvate <=> ADP + Phosphoenolpyruvate (R00200, EC 2.7.1.40). Catalysed by pyruvate kinase: pyk (C0214_06500), pyk (C0214_15375).
* (5S,6S)-6-Amino-5-hydroxycyclohexa-1,3-diene-1-carboxylate <=> (1R,6S)-6-Amino-5-oxocyclohex-2-ene-1-carboxylate (R09707, EC 5.3.3.17). Catalysed by trans-2,3-dihydro-3-hydroxyanthranilate isomerase: C0214_15010.
* 5-Oxopentanoate <=> Glutarate. 5-Oxopentanoate + NAD+ + H2O <=> Glutarate + NADH + H+ (R02401, EC 1.2.1.20). Catalysed by succinate-semialdehyde dehydrogenase / glutarate-semialdehyde dehydrogenase: C0214_23080.
* D-Ribulose 1-phosphate <=> Glycerone phosphate. D-Ribulose 1-phosphate <=> Glycerone phosphate + Glycolaldehyde (R12696, EC 4.1.2.17). Catalysed by L-fuculose-phosphate aldolase: C0214_26130.
* Demethylmenaquinol <=> Menaquinol. Demethylmenaquinol + S-Adenosyl-L-methionine <=> Menaquinol + S-Adenosyl-L-homocysteine (R09736, EC 2.1.1.163). Catalysed by demethylmenaquinone methyltransferase / 2-methoxy-6-polyprenyl-1,4-benzoquinol methylase: C0214_21665.
* 4-Hydroxybenzoate + all-trans-Polyprenyl diphosphate <=> 4-Hydroxy-3-polyprenylbenzoate. all-trans-Polyprenyl diphosphate + 4-Hydroxybenzoate <=> 4-Hydroxy-3-polyprenylbenzoate + Diphosphate (R05000, EC 2.5.1.39). Catalysed by 4-hydroxybenzoate polyprenyltransferase: C0214_03800.
* 2-Polyprenyl-6-hydroxyphenol <=> 2-Polyprenyl-6-methoxyphenol. 2-Polyprenyl-6-hydroxyphenol + S-Adenosyl-L-methionine <=> 2-Polyprenyl-6-methoxyphenol + S-Adenosyl-L-homocysteine (R08769, EC 2.1.1.222). Catalysed by 2-polyprenyl-6-hydroxyphenyl methylase / 3-demethylubiquinone-9 3-methyltransferase: C0214_04120.
* 2-Methoxy-6-all-trans-polyprenyl-1,4-benzoquinol <=> 5-Methoxy-2-methyl-3-(all-trans-polyprenyl)benzene-1,4-diol. S-Adenosyl-L-methionine + 2-Methoxy-6-all-trans-polyprenyl-1,4-benzoquinol <=> S-Adenosyl-L-homocysteine + 5-Methoxy-2-methyl-3-(all-trans-polyprenyl)benzene-1,4-diol (R09737, EC 2.1.1.201). Catalysed by demethylmenaquinone methyltransferase / 2-methoxy-6-polyprenyl-1,4-benzoquinol methylase: C0214_21665.
* 3-Demethylubiquinol <=> Ubiquinol. S-Adenosyl-L-methionine + 3-Demethylubiquinol <=> S-Adenosyl-L-homocysteine + Ubiquinol (R12657, EC 2.1.1.64). Catalysed by 2-polyprenyl-6-hydroxyphenyl methylase / 3-demethylubiquinone-9 3-methyltransferase: C0214_04120.
* trans-Cinnamate <=> cis-3-(3-Carboxyethenyl)-3,5-cyclohexadiene-1,2-diol. trans-Cinnamate + Oxygen + NADH + H+ <=> cis-3-(3-Carboxyethenyl)-3,5-cyclohexadiene-1,2-diol + NAD+ (R06783, EC 1.14.12.19). Catalysed by 3-phenylpropionate/trans-cinnamate dioxygenase ferredoxin reductase component: C0214_04210.
* 5-Carboxy-2-pentenoyl-CoA <=> (3S)-3-Hydroxyadipyl-CoA. 5-Carboxy-2-pentenoyl-CoA + H2O <=> (3S)-3-Hydroxyadipyl-CoA (R06942, EC 4.2.1.17). Catalysed by 3-hydroxyacyl-CoA dehydrogenase / enoyl-CoA hydratase / 3-hydroxybutyryl-CoA epimerase: C0214_17935.
* (3S)-3-Hydroxyadipyl-CoA <=> 3-Oxoadipyl-CoA. (3S)-3-Hydroxyadipyl-CoA + NAD+ <=> 3-Oxoadipyl-CoA + NADH + H+ (R06941, EC 1.1.1.157, 1.1.1.35). Catalysed by 3-hydroxybutyryl-CoA dehydrogenase: C0214_10115; 3-hydroxyacyl-CoA dehydrogenase / enoyl-CoA hydratase / 3-hydroxybutyryl-CoA epimerase: C0214_17935.
* Coproporphyrin III <=> Fe-coproporphyrin III. Fe-coproporphyrin III + 2 H+ <=> Coproporphyrin III + Fe2+ (R11329, EC 4.99.1.9). Catalysed by protoporphyrin/coproporphyrin ferrochelatase: C0214_08330.
* (Z)-But-2-ene-1,2,3-tricarboxylate <=> (2S,3R)-3-Hydroxybutane-1,2,3-tricarboxylate. (2S,3R)-3-Hydroxybutane-1,2,3-tricarboxylate <=> (Z)-But-2-ene-1,2,3-tricarboxylate + H2O (R04425, EC 4.2.1.99). Catalysed by aconitate hydratase A / 2-methylisocitrate dehydratase: acnA.
* L-Leucine <=> 4-Methyl-2-oxopentanoate. L-Leucine + 2-Oxoglutarate <=> 4-Methyl-2-oxopentanoate + L-Glutamate (R01090, EC 2.6.1.42). Catalysed by branched-chain amino acid aminotransferase: C0214_14495, C0214_21540.
* Oxaloacetate <=> L-Aspartate. L-Aspartate + 2-Oxoglutarate <=> Oxaloacetate + L-Glutamate (R00355, EC 2.6.1.1). Catalysed by aspartate aminotransferase: C0214_11760, C0214_14520.
* CO2 <=> Formylmethanofuran. Formylmethanofuran + 2 Oxidized ferredoxin + H2O <=> Methanofuran + 2 Reduced ferredoxin + CO2 + 2 H+ (R03015, EC 1.2.7.12). Catalysed by formylmethanofuran dehydrogenase subunit A: C0214_10500; formylmethanofuran dehydrogenase subunit B: C0214_10505; formylmethanofuran dehydrogenase subunit C: C0214_10490.
* Formylmethanofuran <=> 5-Formyl-5,6,7,8-tetrahydromethanopterin. Formylmethanofuran + 5,6,7,8-Tetrahydromethanopterin <=> Methanofuran + 5-Formyl-5,6,7,8-tetrahydromethanopterin (R03390, EC 2.3.1.101). Catalysed by formylmethanofuran--tetrahydromethanopterin N-formyltransferase: fhcD (C0214_10495).
* 5-Formyl-5,6,7,8-tetrahydromethanopterin <=> 5,10-Methenyltetrahydromethanopterin. 5,10-Methenyltetrahydromethanopterin + H2O <=> 5-Formyl-5,6,7,8-tetrahydromethanopterin + H+ (R03464, EC 3.5.4.27). Catalysed by methenyltetrahydromethanopterin cyclohydrolase: C0214_10525.
* Glycine <=> 5-Aminolevulinate. Succinyl-CoA + Glycine <=> 5-Aminolevulinate + CoA + CO2 (R00830, EC 2.3.1.37). Catalysed by 5-aminolevulinate synthase: hemA (C0214_11340), hemA (C0214_26290).
* Sirohydrochlorin <=> Siroheme. Siroheme + 2 H+ <=> Fe2+ + Sirohydrochlorin (R02864, EC 4.99.1.4). Catalysed by uroporphyrin-III C-methyltransferase / precorrin-2 dehydrogenase / sirohydrochlorin ferrochelatase: cobA.
* N-Acetyl-L-citrulline <=> L-Citrulline. N-Acetyl-L-citrulline + H2O <=> Acetate + L-Citrulline (R09107, EC 3.5.1.16). Catalysed by acetylornithine deacetylase: argE.
* Indoleglycerol phosphate <=> Indole. Indoleglycerol phosphate <=> Indole + D-Glyceraldehyde 3-phosphate (R02340, EC 4.2.1.20). Catalysed by tryptophan synthase alpha chain: C0214_24510; tryptophan synthase beta chain: trpB.
* Acetate <=> Acetyl phosphate. ATP + Acetate <=> ADP + Acetyl phosphate (R00315, EC 2.7.2.1). Catalysed by acetate kinase: C0214_02030, C0214_07180.
* Acetate <=> Acetyl-CoA. ATP + Acetate + CoA <=> AMP + Diphosphate + Acetyl-CoA (R00235, EC 6.2.1.1). Catalysed by acetyl-CoA synthetase: acs (C0214_14465), C0214_24440.
* L-Gulonate <=> L-Gulono-1,4-lactone. L-Gulono-1,4-lactone + H2O <=> L-Gulonate (R02933, EC 3.1.1.17). Catalysed by gluconolactonase: C0214_02520.
* 5,10-Methylenetetrahydrofolate <=> 5-Methyltetrahydrofolate. 5-Methyltetrahydrofolate + NAD+ <=> 5,10-Methylenetetrahydrofolate + NADH + H+ (R07168, EC 1.5.1.54). Catalysed by methylenetetrahydrofolate reductase (NADH): metF (C0214_09840).
* 3-Ureidopropionate <=> beta-Alanine. 3-Ureidopropionate + H2O <=> beta-Alanine + CO2 + Ammonia (R00905, EC 3.5.1.6). Catalysed by beta-ureidopropionase / N-carbamoyl-L-amino-acid hydrolase: C0214_20885.
* (R)-3-Ureidoisobutyrate <=> (R)-3-Amino-2-methylpropanoate. (R)-3-Ureidoisobutyrate + H2O <=> (R)-3-Amino-2-methylpropanoate + CO2 + Ammonia (R04666, EC 3.5.1.6). Catalysed by beta-ureidopropionase / N-carbamoyl-L-amino-acid hydrolase: C0214_20885.
* Nicotinate <=> 6-Hydroxynicotinate. Nicotinate + H2O + 2 Ferricytochrome <=> 6-Hydroxynicotinate + 2 Ferrocytochrome + 2 H+ (R09473, EC 1.17.2.1). Catalysed by nicotinate dehydrogenase subunit A: C0214_00675; nicotinate dehydrogenase subunit B: C0214_00680.
* L-Threonine <=> 2-Oxobutanoate. L-Threonine <=> 2-Oxobutanoate + Ammonia (R00996, EC 4.3.1.19). Catalysed by threonine dehydratase: ilvA.
* S-Adenosyl-L-homocysteine <=> S-Ribosyl-L-homocysteine. S-Adenosyl-L-homocysteine + H2O <=> S-Ribosyl-L-homocysteine + Adenine (R00194, EC 3.2.2.9). Catalysed by adenosylhomocysteine nucleosidase: C0214_18945.
* L-Tryptophan <=> 7-Chloro-L-tryptophan. L-Tryptophan + FADH2 + Cl- + Oxygen + H+ <=> 7-Chloro-L-tryptophan + FAD + 2 H2O (R09570, EC 1.14.19.9). Catalysed by tryptophan 7-halogenase: C0214_13460.
* 7,8-Dihydroneopterin 3'-triphosphate <=> 6-Pyruvoyltetrahydropterin. 7,8-Dihydroneopterin 3'-triphosphate <=> 6-Pyruvoyltetrahydropterin + Triphosphate (R04286, EC 4.2.3.12). Catalysed by 6-pyruvoyltetrahydropterin/6-carboxytetrahydropterin synthase: queD.
* Ammonia <=> L-Glutamine. ATP + L-Glutamate + Ammonia <=> ADP + Orthophosphate + L-Glutamine (R00253, EC 6.3.1.2). Catalysed by glutamine synthetase: C0214_13320, glnA (C0214_13325).
* (2R)-3-Sulfolactate <=> 3-Sulfopyruvate. (2R)-3-Sulfolactate + NAD+ <=> 3-Sulfopyruvate + NADH + H+ (R07136, EC 1.1.1.37). Catalysed by malate dehydrogenase: mdh.
* L-Tyrosine <=> 3-(4-Hydroxyphenyl)pyruvate. L-Tyrosine + 2-Oxoglutarate <=> 3-(4-Hydroxyphenyl)pyruvate + L-Glutamate (R00734, EC 2.6.1.1, 2.6.1.9). Catalysed by aspartate aminotransferase: C0214_11760, C0214_14520; histidinol-phosphate aminotransferase: C0214_09875.
* 4-Maleylacetoacetate <=> 4-Fumarylacetoacetate (R03181, EC 5.2.1.2). Catalysed by maleylacetoacetate isomerase: maiA (C0214_14845).
* O-Phospho-L-homoserine <=> L-Threonine. O-Phospho-L-homoserine + H2O <=> L-Threonine + Orthophosphate (R01466, EC 4.2.3.1). Catalysed by threonine synthase: C0214_17995.
* Acetoacetate <=> (R)-3-Hydroxybutanoate. (R)-3-Hydroxybutanoate + NAD+ <=> Acetoacetate + NADH + H+ (R01361, EC 1.1.1.30). Catalysed by 3-hydroxybutyrate dehydrogenase: C0214_25920.
* 8-Amino-7-(carboxyamino)nonanoate <=> Dethiobiotin. 8-Amino-7-(carboxyamino)nonanoate + ATP <=> Dethiobiotin + ADP + Orthophosphate (R12934, EC 6.3.3.3). Catalysed by dethiobiotin synthetase: bioD.
* L-Histidine <=> Hercynine. L-Histidine + 3 S-Adenosyl-L-methionine + H+ <=> Hercynine + 3 S-Adenosyl-L-homocysteine (R01169, EC 2.1.1.44). Catalysed by L-histidine Nalpha-methyltransferase: egtD (C0214_13945), egtD (C0214_17830).
* gamma-Carotene <=> 1'-Hydroxy-gamma-carotene. gamma-Carotene + H2O <=> 1'-Hydroxy-gamma-carotene (R07516, EC 4.2.1.131). Catalysed by carotenoid 1,2-hydratase: C0214_15280.
* 1'-Hydroxy-1',2'-dihydro-beta,psi-caroten-4'-one <=> Thiothece-474. 1'-Hydroxy-1',2'-dihydro-beta,psi-caroten-4'-one + S-Adenosyl-L-methionine <=> Thiothece-474 + S-Adenosyl-L-homocysteine (R12753, EC 2.1.1.210). Catalysed by demethylspheroidene O-methyltransferase: C0214_15295.
* 1D-myo-Inositol 3-phosphate <=> myo-Inositol. 1D-myo-Inositol 3-phosphate + H2O <=> myo-Inositol + Orthophosphate (R01187, EC 3.1.3.25). Catalysed by myo-inositol-1(or 4)-monophosphatase: C0214_02465, C0214_03785.
* Glycerone <=> Glycerone phosphate. ATP + Glycerone <=> ADP + Glycerone phosphate (R01011, EC 2.7.1.29). Catalysed by glycerone kinase: C0214_04435.
* N-Acetylputrescine <=> N4-Acetylaminobutanal. N-Acetylputrescine + H2O + Oxygen <=> N4-Acetylaminobutanal + Ammonia + Hydrogen peroxide (R04025, EC 1.4.3.4). Catalysed by monoamine oxidase: C0214_06930.
* L-Arginine <=> Guanidinoacetate. L-Arginine + Glycine <=> L-Ornithine + Guanidinoacetate (R00565, EC 2.1.4.1). Catalysed by glycine amidinotransferase: C0214_18900.
* 1-Acyl-sn-glycerol 3-phosphate <=> Phosphatidate. Phosphatidate + CoA <=> 1-Acyl-sn-glycerol 3-phosphate + Acyl-CoA (R02241, EC 2.3.1.51). Catalysed by 1-acyl-sn-glycerol-3-phosphate acyltransferase: C0214_08680.
* (S)-1-Pyrroline-5-carboxylate <=> L-Proline. L-Proline + NAD+ <=> (S)-1-Pyrroline-5-carboxylate + NADH + H+ (R01248, EC 1.5.1.2). Catalysed by pyrroline-5-carboxylate reductase: C0214_20975.
* Prephenate <=> 3-(4-Hydroxyphenyl)pyruvate. Prephenate + NAD+ <=> 3-(4-Hydroxyphenyl)pyruvate + CO2 + NADH + H+ (R01728, EC 1.3.1.12). Catalysed by cyclohexadieny/prephenate dehydrogenase: C0214_09880.
* L-Arogenate <=> L-Tyrosine. L-Arogenate + NAD+ <=> L-Tyrosine + CO2 + NADH + H+ (R00732, EC 1.3.1.43). Catalysed by cyclohexadieny/prephenate dehydrogenase: C0214_09880.
* L-Arogenate <=> L-Phenylalanine. L-Arogenate <=> L-Phenylalanine + H2O + CO2 (R00691, EC 4.2.1.51). Catalysed by prephenate dehydratase: C0214_01500.
* UDP-glucuronate <=> UDP-D-xylose. UDP-glucuronate <=> UDP-D-xylose + CO2 (R01384, EC 4.1.1.35). Catalysed by UDP-glucuronate decarboxylase: C0214_05525, C0214_18435, C0214_22675.
* N-Acylsphingosine <=> Glucosylceramide. UDP-glucose + N-Acylsphingosine <=> UDP + Glucosylceramide (R01497, EC 2.4.1.80). Catalysed by ceramide glucosyltransferase: C0214_03125, C0214_18915.
* Nitrate <=> Nitrite. Nitrate + Hydroquinone <=> Nitrite + Quinone + H2O (R09497, EC 1.7.5.1). Catalysed by nitrate reductase / nitrite oxidoreductase, alpha subunit: C0214_19260; nitrate reductase / nitrite oxidoreductase, beta subunit: narH; nitrate reductase gamma subunit: narI.
* Methanol <=> Formaldehyde. Methanol + 2 Ferricytochrome cL <=> Formaldehyde + 2 Ferrocytochrome cL + 2 H+ (R01146, EC 1.1.2.10, 1.1.2.7). Catalysed by methanol dehydrogenase (cytochrome c) subunit 1: C0214_22760; methanol dehydrogenase (cytochrome c) subunit 2: C0214_22745; lanthanide-dependent methanol dehydrogenase: C0214_10415, C0214_21230.
* Hexadecanoic acid <=> Palmitoyl-CoA. ATP + Hexadecanoic acid + CoA <=> AMP + Palmitoyl-CoA + Diphosphate (R01280, EC 6.2.1.3). Catalysed by long-chain-fatty-acid---CoA ligase: C0214_20565.
* Ubiquinone + NADH + H+ => Ubiquinol + NAD+. Ubiquinone + NADH + H+ + 4 H+ <=> Ubiquinol + NAD+ + 4 H+ (R11945, EC 7.1.1.2). Catalysed by NADH-quinone oxidoreductase subunit A: C0214_04700; NADH-quinone oxidoreductase subunit B: C0214_04695; NADH-quinone oxidoreductase subunit C: C0214_04690; NADH-quinone oxidoreductase subunit D: C0214_04685; NADH-quinone oxidoreductase subunit E: C0214_04680; NADH-quinone oxidoreductase subunit F: C0214_04675; NADH-quinone oxidoreductase subunit G: C0214_04670; NADH-quinone oxidoreductase subunit H: C0214_04665; NADH-quinone oxidoreductase subunit I: C0214_04660; NADH-quinone oxidoreductase subunit J: C0214_04655; NADH-quinone oxidoreductase subunit K: C0214_04650; NADH-quinone oxidoreductase subunit L: C0214_04645; NADH-quinone oxidoreductase subunit M: C0214_04640; NADH-quinone oxidoreductase subunit N: C0214_04635.
* D-Ribose 5-phosphate <=> 5-Phospho-alpha-D-ribose 1-diphosphate. ATP + D-Ribose 5-phosphate <=> AMP + 5-Phospho-alpha-D-ribose 1-diphosphate (R01049, EC 2.7.6.1). Catalysed by ribose-phosphate pyrophosphokinase: C0214_21215.
* Thiosulfate <=> Sulfate. Thiosulfate + 5 H2O + 8 Ferricytochrome c <=> 2 Sulfate + 8 Ferrocytochrome c + 10 H+ (R10151). Catalysed by L-cysteine S-thiosulfotransferase: soxA (C0214_09195); L-cysteine S-thiosulfotransferase: soxX (C0214_09180); S-sulfosulfanyl-L-cysteine sulfohydrolase: soxB (C0214_09200); sulfane dehydrogenase subunit SoxC: soxC (C0214_07160), soxC (C0214_09205); sulfur-oxidizing protein SoxZ: soxZ (C0214_09190); S-disulfanyl-L-cysteine oxidoreductase SoxD: C0214_07165, C0214_09210.
